AGORA2 Bacillus cereus VD022: Butanoate metabolism
Organism: Bacillus cereus VD022
12 reactions and 26 genes.

reaction | equation | compartment | EC | gene rule | PMID
ACACCTr: Acetyl-CoA:acetoacetyl-CoA transferase, reversible | Acetoacetyl-CoA + Acetate <-> Acetoacetate + Acetyl-CoA | cytosol | 2.8.3.8 | IC1_RS13265 and IC1_RS13270 | -
BDH: (R)-3-Hydroxybutanoate:NAD+ oxidoreductase | (R)-3-hydroxybutyrate + NAD+ <-> Acetoacetate + H+ + NADH | cytosol | 1.1.1.30 | IC1_RS04525 or WP_000258443.1 | -
ACTNDH: acetoin dehydrogenase complex | (R)-Acetoin + CoA + NAD+ <-> Acetaldehyde + Acetyl-CoA + H+ + NADH | cytosol | 2.3.1.190 | IC1_RS10970 and IC1_RS10975 and IC1_RS10965 and IC1_RS10980 | -
BUTCTr: Acetyl-CoA:butyrate-CoA transferase, reversible | Acetate + Butanoyl-CoA <-> Acetyl-CoA + Butyrate | cytosol | 2.8.3.8 | IC1_RS13265 and IC1_RS13270 | -
BUTKr: Butyrate kinase, reversible | ATP + Butyrate <-> ADP + Butanoyl phosphate | cytosol | 2.7.2.7 | IC1_RS03860 or WP_000115782.1 | -
ACLDC: acetolactate decarboxylase | (S)-2-Acetolactate + H+ -> (R)-Acetoin + CO2 | cytosol | 4.1.1.5 | WP_000215004.1 or IC1_RS14605 | -
BTDD_RR: R R butanediol dehydrogenase | R R 2 3 Butanediol + NAD+ <-> (R)-Acetoin + H+ + NADH | cytosol | 1.1.1.4 | IC1_RS27265 or WP_000645827.1 | -
HMGL: Hydroxymethylglutaryl-CoA lyase | Hydroxymethylglutaryl-CoA -> Acetoacetate + Acetyl-CoA | cytosol | 4.1.3.4 | IC1_RS12105 or WP_000775435.1 | -
PHPB2i: acetoacetyl-CoA reductase reversible | Acetoacetyl-CoA + H+ + NADPH -> (S)-3-hydroxybutanoyl-CoA(4-) + NADP+ | cytosol | - | (WP_000538876.1 or WP_000473349.1 or IC1_RS23580) or (IC1_RS23580 or WP_000473349.1 or WP_000538876.1) | -
SBTDOX: (S,S)-Butane-2,3-diol:NAD+ oxidoreductase | (S,S)-2,3-Butanediol + NAD+ <-> (S)-Acetoin + H+ + NADH | cytosol | 1.1.1.76 | IC1_RS27265 | -
ACOAD1: acyl-CoA dehydrogenase (butanoyl-CoA) | crotonoyl-CoA(4-) + H+ + NADH <-> Butanoyl-CoA + NAD+ | cytosol | 1.3.8.1 | IC1_RS23585 or IC1_RS23590 or IC1_RS26490 or IC1_RS21995 or IC1_RS13050 or IC1_RS09420 | -
ACOAD1fi: acyl-CoA dehydrogenase (butanoyl-CoA) | Butanoyl-CoA + FAD -> crotonoyl-CoA(4-) + FADH2 | cytosol | - | IC1_RS12120 | -